698959.3 (emmamglass/bacterialvaginosis_interactions): Galactose metabolism
Organism: Gardnerella pickettii 00703C2mash
5 reactions and 10 genes.
The model file names no subsystems; reactions are grouped by the subsystem or pathway that their identifiers have in BiGG, VMH, KEGG or MetaCyc, so a group may be only a fragment of its pathway.
Gene identifiers with a prefix, such as con:TQ29_09885, appear to be sequence matches in KEGG and can belong to other species.

reaction | equation | compartment | EC | gene rule | PMID
4-epimerase | UDP-glucose <-> UDP-galactose | cytosol | 5.1.3.2 | con:TQ29_09885 or gva:HMPREF0424_1119 or gvg:HMPREF0421_21174 | -
UDP-D-galactopyranose furanomutase | UDP-galactose <-> UDP-D-galacto-1,4-furanose | cytosol | 5.4.99.9 | clz:BIU88_00895 or gvg:HMPREF0421_20414 | -
UDPglucose:alpha-D-galactose-1-phosphate uridylyltransferase | D-Galactose 1-phosphate + UDP-glucose <-> UDP-galactose + Glucose-1-phosphate | cytosol | 2.7.7.12 | gvg:HMPREF0421_21097 | -
Lactose galactohydrolase | beta-Lactose + H2O <-> beta D-Galactose + ALPHA-D-GLUCOSE | cytosol | 3.2.1.108 | lrs:PX52LOC_03356 or nao:Y958_30200 | -
Sucrose Alpha-Glucohydrolase | Sucrose + H2O <-> D-Fructose + ALPHA-D-GLUCOSE | cytosol | 3.2.1.10, 3.2.1.20, 3.2.1.26 | gvh:HMPREF9231_0082 or gwc:GWCH70_0704 | -

Genes: con:TQ29_09885, gva:HMPREF0424_1119, gvg:HMPREF0421_21174, lrs:PX52LOC_03356, nao:Y958_30200, clz:BIU88_00895, gvg:HMPREF0421_20414, gvh:HMPREF9231_0082, gwc:GWCH70_0704, gvg:HMPREF0421_21097